A KEGG organism pathway
Organism: Serratia marcescens SM39 (Prokaryotes > Bacteria > Enterobacteria > Serratia) (part 10 of 10)
Projected from a reference pathway through KEGG orthologs, so not all of it need apply to this organism.

Further reactions
UDP-N-acetylmuramoyl-L-alanine <=> UDP-N-acetylmuramoyl-L-alanyl-D-glutamate. ATP + UDP-N-acetylmuramoyl-L-alanine + D-Glutamate <=> ADP + Orthophosphate + UDP-N-acetylmuramoyl-L-alanyl-D-glutamate (R02783, EC 6.3.2.9). Catalysed by UDP-N-acetylmuramoylalanine--D-glutamate ligase: murD (SM39_0073).
UDP-N-acetylmuramoyl-L-alanyl-gamma-D-glutamyl-L-lysine <=> UDPMurNAc(oyl-L-Ala-D-gamma-Glu-L-Lys-D-Ala-D-Ala). ATP + UDP-N-acetylmuramoyl-L-alanyl-gamma-D-glutamyl-L-lysine + D-Alanyl-D-alanine <=> ADP + Orthophosphate + UDPMurNAc(oyl-L-Ala-D-gamma-Glu-L-Lys-D-Ala-D-Ala) (R04573, EC 6.3.2.10). Catalysed by UDP-N-acetylmuramoyl-tripeptide--D-alanyl-D-alanine ligase: murF.
UDPMurNAc(oyl-L-Ala-D-gamma-Glu-L-Lys-D-Ala-D-Ala) <=> MurAc(oyl-L-Ala-D-gamma-Glu-L-Lys-D-Ala-D-Ala)-diphospho-undecaprenol. UDPMurNAc(oyl-L-Ala-D-gamma-Glu-L-Lys-D-Ala-D-Ala) + di-trans,poly-cis-Undecaprenyl phosphate <=> UMP + MurAc(oyl-L-Ala-D-gamma-Glu-L-Lys-D-Ala-D-Ala)-diphospho-undecaprenol (R05629, EC 2.7.8.13). Catalysed by phospho-N-acetylmuramoyl-pentapeptide-transferase: mraY.
MurAc(oyl-L-Ala-D-gamma-Glu-L-Lys-D-Ala-D-Ala)-diphospho-undecaprenol <=> Undecaprenyl-diphospho-N-acetylmuramoyl-(N-acetylglucosamine)-L-alanyl-gamma-D-glutamyl-L-lysyl-D-alanyl-D-alanine. MurAc(oyl-L-Ala-D-gamma-Glu-L-Lys-D-Ala-D-Ala)-diphospho-undecaprenol + UDP-N-acetyl-alpha-D-glucosamine <=> Undecaprenyl-diphospho-N-acetylmuramoyl-(N-acetylglucosamine)-L-alanyl-gamma-D-glutamyl-L-lysyl-D-alanyl-D-alanine + UDP (R05662, EC 2.4.1.227). Catalysed by UDP-N-acetylglucosamine--N-acetylmuramyl-(pentapeptide) pyrophosphoryl-undecaprenol N-acetylglucosamine transferase: murG.
XTP <=> Xanthosine 5'-phosphate. XTP + H2O <=> Xanthosine 5'-phosphate + Diphosphate (R02720, EC 3.6.1.66). Catalysed by XTP/dITP diphosphohydrolase: rdgB.
Pantetheine <=> Pantetheine 4'-phosphate. ATP + Pantetheine <=> ADP + Pantetheine 4'-phosphate (R02971, EC 2.7.1.33). Catalysed by type I pantothenate kinase: coaA.
UDP-N-acetylmuramoyl-L-alanine <=> UDP-N-acetylmuramate. ATP + UDP-N-acetylmuramate + L-Alanine <=> ADP + Orthophosphate + UDP-N-acetylmuramoyl-L-alanine (R03193, EC 6.3.2.8). Catalysed by UDP-N-acetylmuramate--alanine ligase: murC (SM39_0076).
O-Acetyl-L-homoserine <=> L-Cystathionine. O-Acetyl-L-homoserine + L-Cysteine <=> L-Cystathionine + Acetate (R03217, EC 2.5.1.48). Catalysed by cystathionine gamma-synthase: metB.
3-Hydroxyphenylacetate <=> 3,4-Dihydroxyphenylacetate. 3-Hydroxyphenylacetate + Oxygen + NADH + H+ <=> 3,4-Dihydroxyphenylacetate + NAD+ + H2O (R03299, EC 1.14.14.9). Catalysed by 4-hydroxyphenylacetate 3-monooxygenase: hpaB; flavin reductase (NADH): hpaC.
2-Carboxy-2,5-dihydro-5-oxofuran-2-acetate <=> 3-Carboxy-cis,cis-muconate (R03307, EC 5.5.1.2). Catalysed by 3-carboxy-cis,cis-muconate cycloisomerase: SM39_2608.
3-Carboxy-cis,cis-muconate <=> 3,4-Dihydroxybenzoate. 3,4-Dihydroxybenzoate + Oxygen <=> 3-Carboxy-cis,cis-muconate (R01631, EC 1.13.11.3). Catalysed by protocatechuate 3,4-dioxygenase, alpha subunit: SM39_2611; protocatechuate 3,4-dioxygenase, beta subunit: SM39_2612.
(R)-3-(4-Hydroxyphenyl)lactate <=> 3-(4-Hydroxyphenyl)pyruvate. (R)-3-(4-Hydroxyphenyl)lactate + NAD+ <=> 3-(4-Hydroxyphenyl)pyruvate + NADH + H+ (R03337, EC 1.1.1.237). Catalysed by hydroxycarboxylate dehydrogenase B: SM39_1490.
(R)-3-(4-Hydroxyphenyl)lactate <=> 3-(4-Hydroxyphenyl)pyruvate. (R)-3-(4-Hydroxyphenyl)lactate + NADP+ <=> 3-(4-Hydroxyphenyl)pyruvate + NADPH + H+ (R03339, EC 1.1.1.237). Catalysed by hydroxycarboxylate dehydrogenase B: SM39_1490.
2-Carboxy-2,5-dihydro-5-oxofuran-2-acetate <=> 2-Oxo-2,3-dihydrofuran-5-acetate. 2-Carboxy-2,5-dihydro-5-oxofuran-2-acetate <=> 2-Oxo-2,3-dihydrofuran-5-acetate + CO2 (R03470, EC 4.1.1.44). Catalysed by 4-carboxymuconolactone decarboxylase: SM39_0896; 3-oxoadipate enol-lactonase / 4-carboxymuconolactone decarboxylase: SM39_2609.
2',3'-Cyclic AMP <=> 3'-AMP. 2',3'-Cyclic AMP + H2O <=> 3'-AMP (R03537, EC 3.1.4.16). Catalysed by 2',3'-cyclic-nucleotide 2'-phosphodiesterase / 3'-nucleotidase: SM39_0686, cpdB (SM39_4735).
3'-AMP <=> Adenosine. 3'-AMP + H2O <=> Adenosine + Orthophosphate (R01562, EC 3.1.3.6). Catalysed by 2',3'-cyclic-nucleotide 2'-phosphodiesterase / 3'-nucleotidase: SM39_0686, cpdB; 5'/3'-nucleotidase: surE.
2',3'-Cyclic UMP <=> 3'-UMP. 2',3'-Cyclic UMP + H2O <=> 3'-UMP (R03538, EC 3.1.4.16). Catalysed by 2',3'-cyclic-nucleotide 2'-phosphodiesterase / 3'-nucleotidase: SM39_0686, cpdB.
3'-UMP <=> Uridine. 3'-UMP + H2O <=> Uridine + Orthophosphate (R01877, EC 3.1.3.6). Catalysed by 2',3'-cyclic-nucleotide 2'-phosphodiesterase / 3'-nucleotidase: SM39_0686, cpdB; 5'/3'-nucleotidase: surE.
Cyanate <=> Carbamate. Cyanate + H+ + HCO3- <=> CO2 + Carbamate (R03546, EC 4.2.1.104). Catalysed by cyanate lyase: cynS (SM39_0975).
Carbamate <=> Carbamoyl phosphate. ATP + Carbamate <=> ADP + Carbamoyl phosphate (R01395, EC 2.7.2.2, 6.3.5.5). Catalysed by carbamate kinase: SM39_0499; carbamoyl-phosphate synthase large subunit: carB; carbamoyl-phosphate synthase small subunit: carA.
D-Allose <=> D-Allose 6-phosphate. ATP + D-Allose <=> ADP + D-Allose 6-phosphate (R03576, EC 2.7.1.55). Catalysed by allose kinase: SM39_3491.
D-Allulose 6-phosphate <=> D-Fructose 6-phosphate (R09031, EC 5.1.3.-). Catalysed by D-allulose-6-phosphate 3-epimerase: SM39_3492.
L-Selenocysteine <=> L-Alanine + Hydrogen selenide. L-Selenocysteine + Reduced acceptor <=> Hydrogen selenide + L-Alanine + Acceptor (R03599, EC 4.4.1.16). Catalysed by cysteine desulfurase / selenocysteine lyase: sufS (SM39_1646).
Hydrogen selenide <=> Selenophosphoric acid. ATP + Hydrogen selenide + H2O <=> AMP + Selenophosphoric acid + Orthophosphate (R03595, EC 2.7.9.3). Catalysed by selenide, water dikinase: selD (SM39_2193).
Selenophosphoric acid <=> L-Selenocysteinyl-tRNA(Sec). L-Seryl-tRNA(Sec) + Selenophosphoric acid <=> L-Selenocysteinyl-tRNA(Sec) + Orthophosphate (R08219, EC 2.9.1.1). Catalysed by L-seryl-tRNA(Ser) seleniumtransferase: SM39_3835, selA (SM39_4397).
Linoleate <=> Phosphatidylcholine. Phosphatidylcholine + H2O <=> 1-Acyl-sn-glycero-3-phosphocholine + Linoleate (R07064, EC 3.1.1.4). Catalysed by phospholipase A1/A2: pldA.
Glutaminyl-tRNA <=> L-Glutamine. ATP + L-Glutamine + tRNA(Gln) <=> AMP + Diphosphate + Glutaminyl-tRNA (R03652, EC 6.1.1.18). Catalysed by glutaminyl-tRNA synthetase: glnS (SM39_0647).
2-Dehydro-3-deoxy-L-fuconate <=> L-Fuconate. L-Fuconate <=> 2-Dehydro-3-deoxy-L-fuconate + H2O (R03688, EC 4.2.1.68). Catalysed by L-fuconate dehydratase: SM39_4973.
Phylloquinone <=> Phylloquinol. Phylloquinone + NADH + H+ <=> Phylloquinol + NAD+ (R03816, EC 1.6.5.2). Catalysed by NAD(P)H dehydrogenase (quinone): SM39_0298; NAD(P)H dehydrogenase (quinone): SM39_0595, wrbA.
Glutaminyl-tRNA <=> L-Glutamyl-tRNA(Gln). Glutaminyl-tRNA + L-Glutamate + Orthophosphate + ADP <=> L-Glutamyl-tRNA(Gln) + L-Glutamine + ATP + H2O (R03905, EC 6.3.5.7). Catalysed by aspartyl-tRNA(Asn)/glutamyl-tRNA(Gln) amidotransferase subunit A: SM39_3500.
2',3'-Cyclic CMP <=> 3'-CMP. 2',3'-Cyclic CMP + H2O <=> 3'-CMP (R03929, EC 3.1.4.16). Catalysed by 2',3'-cyclic-nucleotide 2'-phosphodiesterase / 3'-nucleotidase: SM39_0686, cpdB.
3'-CMP <=> Cytidine. 3'-CMP + H2O <=> Cytidine + Orthophosphate (R02370, EC 3.1.3.6). Catalysed by 2',3'-cyclic-nucleotide 2'-phosphodiesterase / 3'-nucleotidase: SM39_0686, cpdB; 5'/3'-nucleotidase: surE.
3-Hydroxyisovaleryl-CoA <=> 3-Methylcrotonyl-CoA. 3-Hydroxyisovaleryl-CoA <=> 3-Methylcrotonyl-CoA + H2O (R04137, EC 4.2.1.17). Catalysed by enoyl-CoA hydratase: paaF; 3-hydroxyacyl-CoA dehydrogenase / enoyl-CoA hydratase / 3-hydroxybutyryl-CoA epimerase: fadJ; 3-hydroxyacyl-CoA dehydrogenase / enoyl-CoA hydratase / 3-hydroxybutyryl-CoA epimerase / enoyl-CoA isomerase: fadB.
2-Aminoethylphosphonate <=> Phosphonoacetaldehyde. 2-Aminoethylphosphonate + Pyruvate <=> Phosphonoacetaldehyde + L-Alanine (R04152, EC 2.6.1.37). Catalysed by 2-aminoethylphosphonate-pyruvate transaminase: phnW (SM39_1581).
Globoside <=> alpha-D-Galactosyl-(1->4)-beta-D-galactosyl-(1->4)-beta-D-glucosyl-(1<->1)-ceramide. alpha-D-Galactosyl-(1->4)-beta-D-galactosyl-(1->4)-beta-D-glucosyl-(1<->1)-ceramide + N-Acetyl-D-galactosamine <=> Globoside + H2O (R04184, EC 3.2.1.52). Catalysed by hexosaminidase: chb, SM39_4819.
(2S,3S)-3-Hydroxy-2-methylbutanoyl-CoA <=> 2-Methylacetoacetyl-CoA. (2S,3S)-3-Hydroxy-2-methylbutanoyl-CoA + NAD+ <=> 2-Methylacetoacetyl-CoA + NADH + H+ (R04203, EC 1.1.1.35). Catalysed by 3-hydroxyacyl-CoA dehydrogenase / enoyl-CoA hydratase / 3-hydroxybutyryl-CoA epimerase: fadJ; 3-hydroxyacyl-CoA dehydrogenase / enoyl-CoA hydratase / 3-hydroxybutyryl-CoA epimerase / enoyl-CoA isomerase: fadB.
(2S,3S)-3-Hydroxy-2-methylbutanoyl-CoA <=> 2-Methylbut-2-enoyl-CoA. (2S,3S)-3-Hydroxy-2-methylbutanoyl-CoA <=> 2-Methylbut-2-enoyl-CoA + H2O (R04204, EC 4.2.1.17). Catalysed by enoyl-CoA hydratase: paaF; 3-hydroxyacyl-CoA dehydrogenase / enoyl-CoA hydratase / 3-hydroxybutyryl-CoA epimerase: fadJ; 3-hydroxyacyl-CoA dehydrogenase / enoyl-CoA hydratase / 3-hydroxybutyryl-CoA epimerase / enoyl-CoA isomerase: fadB.
4-Hydroxyphenylethanol <=> 4-Hydroxyphenylacetaldehyde. 4-Hydroxyphenylethanol + NAD+ <=> 4-Hydroxyphenylacetaldehyde + NADH + H+ (R04304, EC 1.1.1.90). Catalysed by aryl-alcohol dehydrogenase: SM39_0589.
O-1-Alk-1-enyl-2-acyl-sn-glycero-3-phosphoethanolamine <=> 1-Alkenyl-2-acylglycerol. O-1-Alk-1-enyl-2-acyl-sn-glycero-3-phosphoethanolamine + H2O <=> 1-Alkenyl-2-acylglycerol + Ethanolamine phosphate (R07381, EC 3.1.4.3). Catalysed by phospholipase C: SM39_3662.
N-Acetyl-D-galactosaminyl-(N-acetylneuraminyl)-D-galactosyl-D-glucosylceramide <=> GM3. N-Acetyl-D-galactosaminyl-(N-acetylneuraminyl)-D-galactosyl-D-glucosylceramide + H2O <=> GM3 + N-Acetyl-D-galactosamine (R04586, EC 3.2.1.52). Catalysed by hexosaminidase: chb, SM39_4819.
Phenylpropanoate <=> cis-3-(Carboxy-ethyl)-3,5-cyclo-hexadiene-1,2-diol. Phenylpropanoate + Oxygen + NADH + H+ <=> cis-3-(Carboxy-ethyl)-3,5-cyclo-hexadiene-1,2-diol + NAD+ (R06782, EC 1.14.12.19). Catalysed by 3-phenylpropionate/trans-cinnamate dioxygenase ferredoxin reductase component: SM39_3555.
Se-Methyl-L-selenocysteine <=> Methaneselenol. Se-Methyl-L-selenocysteine + H2O <=> Pyruvate + Ammonia + Methaneselenol (R09366, EC 4.4.1.1). Catalysed by cystathionine gamma-lyase: SM39_1069.
L-Selenocysteine <=> L-Selenocystathionine. O-Phosphorylhomoserine + L-Selenocysteine <=> L-Selenocystathionine + Orthophosphate (R04944, EC 2.5.1.48). Catalysed by cystathionine gamma-synthase: metB.
L-Selenocystathionine <=> Selenohomocysteine. L-Selenocystathionine + H2O <=> Selenohomocysteine + Ammonia + Pyruvate (R04941, EC 4.4.1.13). Catalysed by cysteine-S-conjugate beta-lyase: metC; cysteine-S-conjugate beta-lyase: malY, SM39_2266, SM39_4010.
Selenohomocysteine <=> L-Selenomethionine. Selenohomocysteine + 5-Methyltetrahydropteroyltri-L-glutamate <=> L-Selenomethionine + Tetrahydropteroyltri-L-glutamate (R09365, EC 2.1.1.13, 2.1.1.14). Catalysed by 5-methyltetrahydrofolate--homocysteine methyltransferase: metH; 5-methyltetrahydropteroyltriglutamate--homocysteine methyltransferase: SM39_3529, metE.
L-Selenomethionine <=> Methaneselenol. L-Selenomethionine + H2O <=> Methaneselenol + Ammonia + 2-Oxobutanoate (R04770, EC 4.4.1.1, 4.4.1.11). Catalysed by cystathionine gamma-lyase: SM39_1069; methionine-gamma-lyase: SM39_0113.
L-Selenomethionine <=> Selenomethionyl-tRNA(Met). ATP + L-Selenomethionine + tRNA(Met) <=> AMP + Diphosphate + Selenomethionyl-tRNA(Met) (R04773, EC 6.1.1.10). Catalysed by methionyl-tRNA synthetase: metG (SM39_1007).
L-Selenocysteine <=> L-Selenocystathionine. O-Succinyl-L-homoserine + L-Selenocysteine <=> L-Selenocystathionine + Succinate (R04946, EC 2.5.1.48). Catalysed by cystathionine gamma-synthase: metB.
GA2 <=> Lactosylceramide. GA2 + H2O <=> Lactosylceramide + N-Acetyl-D-galactosamine (R03492, EC 3.2.1.52). Catalysed by hexosaminidase: chb, SM39_4819.
2',3'-Cyclic GMP <=> Guanosine 3'-phosphate. 2',3'-Cyclic GMP + H2O <=> Guanosine 3'-phosphate (R05135, EC 3.1.4.16). Catalysed by 2',3'-cyclic-nucleotide 2'-phosphodiesterase / 3'-nucleotidase: SM39_0686, cpdB.
Guanosine 3'-phosphate <=> Guanosine. Guanosine 3'-phosphate + H2O <=> Guanosine + Orthophosphate (R02148, EC 3.1.3.6). Catalysed by 2',3'-cyclic-nucleotide 2'-phosphodiesterase / 3'-nucleotidase: SM39_0686, cpdB; 5'/3'-nucleotidase: surE.
trans-3-Chloroallyl aldehyde <=> trans-3-Chloro-2-propene-1-ol. trans-3-Chloro-2-propene-1-ol + NAD+ <=> trans-3-Chloroallyl aldehyde + NADH + H+ (R05233, EC 1.1.1.1). Catalysed by S-(hydroxymethyl)glutathione dehydrogenase / alcohol dehydrogenase: SM39_0991; acetaldehyde dehydrogenase / alcohol dehydrogenase: adhE; alcohol dehydrogenase, propanol-preferring: adhP.
cis-3-Chloroallyl aldehyde <=> cis-3-Chloro-2-propene-1-ol. cis-3-Chloro-2-propene-1-ol + NAD+ <=> cis-3-Chloroallyl aldehyde + NADH + H+ (R05234, EC 1.1.1.1). Catalysed by S-(hydroxymethyl)glutathione dehydrogenase / alcohol dehydrogenase: SM39_0991; acetaldehyde dehydrogenase / alcohol dehydrogenase: adhE; alcohol dehydrogenase, propanol-preferring: adhP.
cis-2-Chloro-4-carboxymethylenebut-2-en-1,4-olide <=> 2-Chloromaleylacetate. cis-2-Chloro-4-carboxymethylenebut-2-en-1,4-olide + H2O <=> 2-Chloromaleylacetate (R05511, EC 3.1.1.45). Catalysed by carboxymethylenebutenolidase: SM39_4264.
Reduced riboflavin <=> Riboflavin. Reduced riboflavin + NADP+ <=> Riboflavin + NADPH + H+ (R05707, EC 1.5.1.41). Catalysed by NAD(P)H-flavin reductase: fre.
D-Sorbitol <=> Sorbitol 6-phosphate. Protein N(pi)-phospho-L-histidine + D-Sorbitol <=> Protein histidine + Sorbitol 6-phosphate (R05820, EC 2.7.1.198). Catalysed by glucitol/sorbitol PTS system EIIA component: srlB (SM39_3177); glucitol/sorbitol PTS system EIIB component: srlE (SM39_3176); glucitol/sorbitol PTS system EIIC component: srlA (SM39_3175).
Sorbitol 6-phosphate <=> D-Fructose 6-phosphate. Sorbitol 6-phosphate + NAD+ <=> D-Fructose 6-phosphate + NADH + H+ (R07133, EC 1.1.1.140). Catalysed by sorbitol-6-phosphate 2-dehydrogenase: srlD (SM39_3178).
L-Allothreonine <=> Glycine. L-Allothreonine <=> Glycine + Acetaldehyde (R06171, EC 4.1.2.48). Catalysed by threonine aldolase: ltaE.
(R,R)-Tartaric acid <=> 2-Hydroxy-3-oxosuccinate. (R,R)-Tartaric acid + NAD+ <=> 2-Hydroxy-3-oxosuccinate + NADH + H+ (R06180, EC 1.1.1.93). Catalysed by tartrate dehydrogenase/decarboxylase / D-malate dehydrogenase: SM39_3537.
(6Z,9Z,12Z)-Octadecatrienoic acid <=> Linoleate. Linoleate + 2 Reduced ferredoxin + Oxygen + 2 H+ <=> (6Z,9Z,12Z)-Octadecatrienoic acid + 2 Oxidized ferredoxin + 2 H2O (R07063, EC 1.14.19.46). Catalysed by sn-1 linoleoyl-lipid 6-desaturase: SM39_2335, SM39_2336.
1-(1-Alkenyl)-sn-glycero-3-phosphoethanolamine <=> O-1-Alk-1-enyl-2-acyl-sn-glycero-3-phosphoethanolamine. O-1-Alk-1-enyl-2-acyl-sn-glycero-3-phosphoethanolamine + H2O <=> 1-(1-Alkenyl)-sn-glycero-3-phosphoethanolamine + Carboxylate (R07379, EC 3.1.1.4). Catalysed by phospholipase A1/A2: pldA.
(R)-Lipoate <=> Lipoyl-AMP. ATP + (R)-Lipoate <=> Diphosphate + Lipoyl-AMP (R07770, EC 6.3.1.20). Catalysed by lipoate---protein ligase: lplA.
4-Fluoromuconolactone <=> 2-Maleylacetate. 4-Fluoromuconolactone + H2O <=> 2-Maleylacetate + Hydrofluoric acid (R08121, EC 3.1.1.45). Catalysed by carboxymethylenebutenolidase: SM39_4264.
N-Acetyl-D-galactosamine <=> N-Acetyl-D-galactosamine 6-phosphate. N-Acetyl-D-galactosamine + Protein N(pi)-phospho-L-histidine <=> N-Acetyl-D-galactosamine 6-phosphate + Protein histidine (R08366, EC 2.7.1.-). Catalysed by N-acetylgalactosamine PTS system EIIA component: agaF (SM39_3447); N-acetylgalactosamine PTS system EIIB component: agaV (SM39_3450); N-acetylgalactosamine PTS system EIIC component: agaW (SM39_3449); N-acetylgalactosamine PTS system EIID component: agaE (SM39_3448).
D-Galactosamine <=> D-Galactosamine 6-phosphate. D-Galactosamine + Protein N(pi)-phospho-L-histidine <=> D-Galactosamine 6-phosphate + Protein histidine (R08367, EC 2.7.1.-). Catalysed by N-acetylgalactosamine PTS system EIIA component: agaF.
Ethanol <=> Acetaldehyde. Ethanol + Ubiquinone <=> Acetaldehyde + Ubiquinol (R09479, EC 1.1.5.5). Catalysed by alcohol dehydrogenase (quinone), cytochrome c subunit: SM39_1597.
FADH2 <=> FAD. FADH2 + NAD+ <=> FAD + NADH + H+ (R09748, EC 1.5.1.36). Catalysed by flavin reductase (NADH): hpaC; flavin-dependent trigonelline monooxygenase, reductase component: SM39_1852.
Reduced riboflavin <=> Riboflavin. Reduced riboflavin + NAD+ <=> Riboflavin + NADH + H+ (R09750, EC 1.5.1.36, 1.5.1.41). Catalysed by flavin reductase (NADH): hpaC; NAD(P)H-flavin reductase: fre.
1D-chiro-Inositol <=> 1-Keto-D-chiro-inositol. 1D-chiro-Inositol + NAD+ <=> 1-Keto-D-chiro-inositol + NADH + H+ (R09951, EC 1.1.1.369). Catalysed by myo-inositol 2-dehydrogenase / D-chiro-inositol 1-dehydrogenase: iolG.
1-Keto-D-chiro-inositol <=> 2,4,6/3,5-Pentahydroxycyclohexanone (R09952, EC 5.3.99.11). Catalysed by 2-keto-myo-inositol isomerase: SM39_4134.
Linamarin <=> Acetone cyanohydrin. Linamarin + H2O <=> Acetone cyanohydrin + beta-D-Glucose (R10040, EC 3.2.1.21). Catalysed by beta-glucosidase: bglX.
Biotin sulfoxide <=> Biotin. Biotin sulfoxide + NADPH + H+ <=> Biotin + NADP+ + H2O (R10127, EC 1.-.-.-). Catalysed by biotin/methionine sulfoxide reductase: SM39_3436.
2-Dehydro-3-deoxy-L-fuconate <=> 2,4-Diketo-3-deoxy-L-fuconate. 2-Dehydro-3-deoxy-L-fuconate + NAD+ <=> 2,4-Diketo-3-deoxy-L-fuconate + NADH + H+ (R10690, EC 1.1.1.434). Catalysed by 2-dehydro-3-deoxy-L-fuconate 4-dehydrogenase: SM39_4971.
Propane-1,2-diol <=> Hydroxyacetone. Propane-1,2-diol + NAD+ <=> Hydroxyacetone + NADH + H+ (R10717, EC 1.1.1.6). Catalysed by glycerol dehydrogenase: gldA.
L-Allothreonine <=> L-2-Amino-3-oxobutanoic acid. L-Allothreonine + NADP+ <=> L-2-Amino-3-oxobutanoic acid + NADPH + H+ (R10851, EC 1.1.1.381). Catalysed by 3-hydroxy acid dehydrogenase / malonic semialdehyde reductase: SM39_1749.
(S)-2-Aminobutanoate <=> 2-Oxobutanoate. (S)-2-Aminobutanoate + 2-Oxoglutarate <=> 2-Oxobutanoate + L-Glutamate (R10991, EC 2.6.1.42). Catalysed by branched-chain amino acid aminotransferase: ilvE.
(S)-2-Aminobutanoate <=> gamma-L-Glutamyl-L-2-aminobutyrate. ATP + L-Glutamate + (S)-2-Aminobutanoate <=> ADP + Orthophosphate + gamma-L-Glutamyl-L-2-aminobutyrate (R10993, EC 6.3.2.2). Catalysed by glutamate---cysteine ligase: gshA.
gamma-L-Glutamyl-L-2-aminobutyrate <=> Ophthalmate. ATP + gamma-L-Glutamyl-L-2-aminobutyrate + Glycine <=> ADP + Orthophosphate + Ophthalmate (R10994, EC 6.3.2.3). Catalysed by glutathione synthase: gshB.
(R)-Lipoate <=> Enzyme N6-(lipoyl)lysine. ATP + (R)-Lipoate + [Lipoyl-carrier protein]-L-lysine <=> Protein N6-(lipoyl)lysine + AMP + Diphosphate (R11143, EC 6.3.1.20). Catalysed by lipoate---protein ligase: lplA.
H. pylori KDO2-lipid IVA <=> Stearoyl-KDO2-lipid IVA. Octadecanoyl-[acyl-carrier protein] + H. pylori KDO2-lipid IVA <=> Stearoyl-KDO2-lipid IVA + Acyl-carrier protein (R12193, EC 2.3.1.-). Catalysed by Kdo2-lipid IVA lauroyltransferase/acyltransferase: lpxL, htrB.
Acyl-[acyl-carrier protein] <=> Acyl phosphate. Acyl-[acyl-carrier protein] + Orthophosphate <=> Acyl phosphate + Acyl-carrier protein (R12240, EC 2.3.1.274). Catalysed by phosphate acyltransferase: plsX (SM39_1373).
(R)-Lipoate <=> Lipoylprotein. ATP + (R)-Lipoate + Glycine cleavage system H <=> Lipoylprotein + AMP + Diphosphate (R12433, EC 6.3.1.20). Catalysed by lipoate---protein ligase: lplA.
Dihydrolipoate <=> Dihydrolipoyl-AMP. ATP + Dihydrolipoate <=> Dihydrolipoyl-AMP + Diphosphate (R12434). Catalysed by lipoate---protein ligase: lplA.
Daidzin <=> Daidzein. Daidzin + H2O <=> Daidzein + beta-D-Glucose (R13051, EC 3.2.1.21). Catalysed by beta-glucosidase: bglX.
beta-L-Fucopyranose <=> L-Fucono-1,5-lactone. beta-L-Fucopyranose + NADP+ <=> L-Fucono-1,5-lactone + NADPH + H+ (R13105, EC 1.1.1.435). Catalysed by L-fucose dehydrogenase: SM39_4975.
Acyl-[acyl-carrier protein] + Malonyl-[acyl-carrier protein] <=> 3-Oxoacyl-[acyl-carrier protein] + CO2 + Acyl-carrier protein (R02768, EC 2.3.1.179, 2.3.1.41). Catalysed by 3-oxoacyl-[acyl-carrier-protein] synthase I: fabB; 3-oxoacyl-[acyl-carrier-protein] synthase II: SM39_1203, fabF.

Other genes on the map
SM39_0689: hypothetical protein [K00424; EC 7.1.1.7]
atpB (SM39_4478): F0 sector of membrane-bound ATP synthase, subunit a [K02108]
atpF (SM39_4476): F0 sector of membrane-bound ATP synthase, subunit b [K02109]
atpE (SM39_4477): F0 sector of membrane-bound ATP synthase, subunit c [K02110]
atpA (SM39_4474): F1 sector of membrane-bound ATP synthase, alpha subunit [K02111; EC 7.1.2.2, 7.2.2.1]
atpD (SM39_4472): F1 sector of membrane-bound ATP synthase, beta subunit [K02112; EC 7.1.2.2, 7.2.2.1]
atpH (SM39_4475): F1 sector of membrane-bound ATP synthase, delta subunit [K02113]
atpC (SM39_4471): F1 sector of membrane-bound ATP synthase, epsilon subunit [K02114]
atpG (SM39_4473): F1 sector of membrane-bound ATP synthase, gamma subunit [K02115]
cyoC (SM39_0394): cytochrome o ubiquinol oxidase subunit III [K02299]
cyoD (SM39_0393): cytochrome o ubiquinol oxidase subunit IV [K02300]
SM39_2505: putative membrane transport protein [K02431; EC 5.1.3.29]
nagB (SM39_0645): glucosamine-6-phosphate deaminase [K02564; EC 3.5.99.6]
waaC (SM39_4555): lipopolysaccharide heptosyltransferase-I [K02841; EC 2.4.99.23]
waaF (SM39_4556): ADP-heptose-LPS heptosyltransferase II [K02843; EC 2.4.99.24]
SM39_4548: glycosyl transferase [K02844; EC 2.4.1.-]
waaL (SM39_4553): lipid A core: surface polymer ligase [K02847; EC 2.4.99.26]
waaQ (SM39_4549): lipopolysaccharide heptosyltransferase III [K02849; EC 2.4.99.25]
SM39_2798: trimethylamine N-oxide reductase I, cytochrome C-type subunit [K03532]
ftsI (SM39_0069): transpeptidase FtsI [K03587; EC 3.4.16.4]
SM39_1814: transpeptidase involved in septal peptidoglycan synthesis [K03587; EC 3.4.16.4]
mtgA (SM39_3794): monofunctional biosynthetic peptidoglycan transglycosylase [K03814; EC 2.4.99.28]
ndh (SM39_1397): NADH dehydrogenase [K03885; EC 1.6.5.9]
SM39_3122: putative pyridine nucleotide-disulphide oxidoreductase [K03885; EC 1.6.5.9]
mrcB (SM39_3575): penicillin-binding protein 1B [K05365; EC 2.4.99.28, 3.4.16.4]
mrcA (SM39_4061): fused penicillin-binding protein 1a: mureintransglycosylase/murein transpeptidase [K05366; EC 2.4.99.28, 3.4.16.4]
SM39_3396: penicillin-binding protein [K05367; EC 2.4.99.28]
mrdA (SM39_0617): penicillin-binding protein 2 [K05515; EC 3.4.16.4]
SM39_1813: transpeptidase involved in peptidoglycan synthesis [K05515; EC 3.4.16.4]
dacA (SM39_0614): D-alanyl-D-alanine carboxypeptidase, penicillin-binding protein 5 [K07258; EC 3.4.16.4]
dacC (SM39_1072): D-alanyl-D-alanine carboxypeptidase, penicillin-binding protein 6a [K07258; EC 3.4.16.4]
SM39_2069: D-alanyl-D-alanine carboxypeptidase, penicillin-binding protein 6b [K07258; EC 3.4.16.4]
SM39_0477: putative penicillin-binding protein [K07259; EC 3.4.16.4, 3.4.21.-]
dacB (SM39_4763): D-alanyl-D-alanine carboxypeptidase [K07259; EC 3.4.16.4, 3.4.21.-]
SM39_4789: putative sterol carrier protein [K24843]
SM39_2741: ceramide reductase [K28561; EC 1.-.-.-]

This pathway is Metabolic pathways - Serratia marcescens SM39.
KEGG pathway smar01100

Modules complete in this genome
Valine/isoleucine biosynthesis, pyruvate => valine / 2-oxobutanoate => isoleucine (M00019)
Serine biosynthesis, glycerate-3P => serine (M00020)
Cysteine biosynthesis, serine => cysteine (M00021)
Shikimate pathway, phosphoenolpyruvate + erythrose-4P => chorismate (M00022)
Tryptophan biosynthesis, chorismate => tryptophan (M00023)
Phenylalanine biosynthesis, chorismate => phenylpyruvate => phenylalanine (M00024)
Tyrosine biosynthesis, chorismate => HPP => tyrosine (M00025)
Riboflavin biosynthesis, plants and bacteria, GTP => riboflavin/FMN/FAD (M00125)
Tetrahydrofolate biosynthesis, GTP => THF (M00126)
Fumarate reductase, prokaryotes (M00150)
Histidine biosynthesis, PRPP => histidine (M00026)
Ornithine biosynthesis, glutamate => ornithine (M00028)
Thiamine biosynthesis, prokaryotes, AIR (+ DXP/tyrosine) => TMP/TPP (M00127)
De novo purine biosynthesis, PRPP + glutamine => IMP (M00048)
Adenine ribonucleotide biosynthesis, IMP => ADP,ATP (M00049)
Guanine ribonucleotide biosynthesis, IMP => GDP,GTP (M00050)
De novo pyrimidine biosynthesis, glutamine (+ PRPP) => UMP (M00051)
Pyrimidine ribonucleotide biosynthesis, UMP => UDP/UTP,CDP/CTP (M00052)
Deoxyribonucleotide biosynthesis, ADP/GDP/CDP/UDP => dATP/dGTP/dCTP/dUTP (M00053)
Methionine salvage pathway (M00034)
beta-Oxidation, acyl-CoA synthesis (M00086)
Polyamine biosynthesis, arginine => agmatine => putrescine => spermidine (M00133)
GABA biosynthesis, prokaryotes, putrescine => GABA (M00136)
KDO2-lipid A biosynthesis, Raetz pathway, LpxL-LpxM type (M00060)
Glucuronate degradation, glucuronate => pyruvate + glyceraldehyde-3P (M00061)
CMP-KDO biosynthesis, ribulose-5P => CMP-KDO (M00063)
ADP-LDmanHep biosynthesis, sedoheptulose-7P => ADP-LDmanHep (M00064)
Cytochrome bd ubiquinol oxidase (M00153)
Cysteine biosynthesis, homocysteine + serine => cysteine (M00338)
Histidine degradation, histidine => N-formiminoglutamate => glutamate (M00045)
NADH:quinone oxidoreductase, prokaryotes (M00144)
Succinate dehydrogenase, prokaryotes (M00149)
Citrate cycle, first carbon oxidation, oxaloacetate => 2-oxoglutarate (M00010)
Citrate cycle, second carbon oxidation, 2-oxoglutarate => oxaloacetate (M00011)
Glyoxylate cycle (M00012)
Glycolysis, core module involving three-carbon compounds (M00002)
Gluconeogenesis, oxaloacetate => fructose-6P (M00003)
Pentose phosphate pathway (Pentose phosphate cycle) (M00004)
PRPP biosynthesis, ribose-5P => PRPP (M00005)
Pentose phosphate pathway, oxidative phase, glucose-6P => ribulose-5P (M00006)
Glycolysis (Embden-Meyerhof pathway), glucose => pyruvate (M00001)
NAD biosynthesis, aspartate => quinolinate => NAD (M00115)
Ubiquinone biosynthesis, prokaryotes, chorismate (+ polyprenyl-PP) => ubiquinol (M00117)
Glutathione biosynthesis, glutamate => glutathione (M00118)
Pantothenate biosynthesis, valine/L-aspartate => pantothenate (M00119)
Pentose phosphate pathway, non-oxidative phase, fructose-6P => ribose-5P (M00007)
Entner-Doudoroff pathway, glucose-6P => glyceraldehyde-3P + pyruvate (M00008)
Citrate cycle (TCA cycle, Krebs cycle) (M00009)
Proline biosynthesis, glutamate => proline (M00015)
Lysine biosynthesis, succinyl-DAP pathway, aspartate => lysine (M00016)
Methionine biosynthesis, aspartate => homoserine => methionine (M00017)
Threonine biosynthesis, aspartate => homoserine => threonine (M00018)
Coenzyme A biosynthesis, pantothenate => CoA (M00120)
Heme biosynthesis, plants and bacteria, glutamate => heme (M00121)
Biotin biosynthesis, pimeloyl-ACP/CoA => biotin (M00123)
Pyridoxal phosphate biosynthesis, erythrose-4P => pyridoxal-P (M00124)
Assimilatory sulfate reduction, sulfate => H2S (M00176)
UDP-Glc biosynthesis, Glc => UDP-Glc (M00549)
Ascorbate degradation, ascorbate => D-xylulose-5P (M00550)
Betaine biosynthesis, choline => betaine (M00555)
Glycine cleavage system (M00621)
Galactose degradation, Leloir pathway, galactose => alpha-D-glucose-1P (M00632)
Und-P-alpha-L-Ara4N biosynthesis, UDP-Glc => UDP-L-Ara4FN => Und-P-alpha-L-Ara4N (M00761)
Cytochrome o ubiquinol oxidase (M00417)
Assimilatory nitrate reduction, nitrate => ammonia (M00531)
UDP-Gal biosynthesis, Gal => UDP-Gal (M00554)
Dissimilatory nitrate reduction, nitrate => ammonia (M00530)
Nicotinate degradation, nicotinate => fumarate (M00622)
Isoleucine biosynthesis, threonine => 2-oxobutanoate => isoleucine (M00570)
F-type ATPase, prokaryotes and chloroplasts (M00157)
Phosphate acetyltransferase-acetate kinase pathway, acetyl-CoA => acetate (M00579)
Leucine biosynthesis, 2-oxoisovalerate => 2-oxoisocaproate (M00432)
Fatty acid biosynthesis, initiation (M00082)
Fatty acid biosynthesis, elongation (M00083)
CAM (Crassulacean acid metabolism), dark (M00168)
Pyruvate oxidation, pyruvate => acetyl-CoA (M00307)
beta-Oxidation (M00087)
Phosphatidylethanolamine (PE) biosynthesis, PA => PS => PE (M00093)
Arginine biosynthesis, ornithine => arginine (M00844)
Siroheme biosynthesis, glutamyl-tRNA => siroheme (M00846)
Glycogen degradation, glycogen => glucose-6P (M00855)
Glycogen biosynthesis, glucose-1P => glycogen/starch (M00854)
Arginine succinyltransferase pathway, arginine => glutamate (M00879)
Lipoic acid biosynthesis, plants and bacteria, octanoyl-ACP => dihydrolipoyl-E2/H (M00881)
Molybdenum cofactor biosynthesis, GTP => molybdenum cofactor (M00880)
Phenylacetate degradation, phenylaxetate => acetyl-CoA/succinyl-CoA (M00878)
Pyrimidine deoxyribonucleotide biosynthesis, UDP => dTTP (M00938)
Hydroxyproline degradation, trans-4-hydroxy-L-proline => 2-oxoglutarate (M00948)
Proline degradation, proline => glutamate (M00970)
UDP-GlcNAc biosynthesis, prokaryotes, Fru-6P => UDP-GlcNAc (M00909)
Thiamine salvage pathway, HMP/HET => TMP (M00899)
Ubiquinone biosynthesis, O2-independent, prokaryotes, chorismate (+ polyprenyl-PP) => ubiquinol (M00989)
UDP-MurNAc biosynthesis, Fru-6P => UDP-MurNAc (M00995)
PreQ1 biosynthesis, GTP => 7-Aminomethyl-7-deazaguanine (M00988)
UDP-GlcA/GalA biosynthesis, UDP-Glc => UDP-GlcA => UDP-GalA (M00999)
UDP-ManNAcA biosynthesis, UDP-GlcNAc => UDP-ManNAcA (M01014)
UDP-Galf biosynthesis, UDP-Glc => UDP-Galf (M01004)
dTDP-D-Fuc4NAc biosynthesis, Glc-1P => dTDP-D-Fuc4NAc (M01025)
Methylcitrate cycle (M00982)
GDP-Man biosynthesis, Fru-6P => GDP-Man (M01000)
GDP-6-deoxy-Tal biosynthesis, GDP-Man => GDP-6-deoxy-Tal (M01019)

Related pathways
Glycolysis / Gluconeogenesis; Citrate cycle (TCA cycle); Pentose phosphate pathway; Pentose and glucuronate interconversions; Fructose and mannose metabolism; Galactose metabolism; Ascorbate and aldarate metabolism; Fatty acid biosynthesis; Fatty acid degradation; Mycolic acid biosynthesis; Ubiquinone and other terpenoid-quinone biosynthesis; Oxidative phosphorylation; Arginine biosynthesis; Purine metabolism; Pyrimidine metabolism; Alanine, aspartate and glutamate metabolism; Glycine, serine and threonine metabolism; Monobactam biosynthesis; Cysteine and methionine metabolism; Valine, leucine and isoleucine degradation; Valine, leucine and isoleucine biosynthesis; Lysine biosynthesis; Lysine degradation; Arginine and proline metabolism; Carbapenem biosynthesis; Histidine metabolism; Tyrosine metabolism; Phenylalanine metabolism; Chlorocyclohexane and chlorobenzene degradation; Benzoate degradation; Fluorobenzoate degradation; Tryptophan metabolism; Phenylalanine, tyrosine and tryptophan biosynthesis; Novobiocin biosynthesis; beta-Alanine metabolism; Taurine and hypotaurine metabolism; Phosphonate and phosphinate metabolism; Selenocompound metabolism; Cyanoamino acid metabolism; D-Amino acid metabolism; Glutathione metabolism; Starch and sucrose metabolism; Other glycan degradation; Amino sugar and nucleotide sugar metabolism; Streptomycin biosynthesis; Polyketide sugar unit biosynthesis; Acarbose and validamycin biosynthesis; Lipopolysaccharide biosynthesis; O-Antigen nucleotide sugar biosynthesis; O-Antigen repeat unit biosynthesis; Exopolysaccharide biosynthesis; Peptidoglycan biosynthesis; Teichoic acid biosynthesis; Glycerolipid metabolism; Inositol phosphate metabolism; Glycerophospholipid metabolism; Ether lipid metabolism; Linoleic acid metabolism; alpha-Linolenic acid metabolism; Sphingolipid metabolism; Pyruvate metabolism; Xylene degradation; Toluene degradation; Chloroalkane and chloroalkene degradation; Naphthalene degradation; Aminobenzoate degradation; Glyoxylate and dicarboxylate metabolism; Nitrotoluene degradation; Propanoate metabolism; Styrene degradation; Butanoate metabolism; C5-Branched dibasic acid metabolism; One carbon pool by folate; Methane metabolism; Carbon fixation by Calvin cycle; Other carbon fixation pathways; Thiamine metabolism; Riboflavin metabolism; Vitamin B6 metabolism; Nicotinate and nicotinamide metabolism; Pantothenate and CoA biosynthesis; Biotin metabolism; Lipoic acid metabolism; Folate biosynthesis; Atrazine degradation; Porphyrin metabolism; Terpenoid backbone biosynthesis; Pinene, camphor and geraniol degradation; Nitrogen metabolism; Sulfur metabolism; Caprolactam degradation; Degradation of flavonoids; Biosynthesis of various other secondary metabolites; Biosynthesis of various plant secondary metabolites; Biosynthesis of unsaturated fatty acids; Biosynthesis of siderophore group nonribosomal peptides
